Organism: Saccharomyces cerevisiae
Category: Metabolic

## Reactions and transport
1. Hydrogen Ion + Glycerone phosphate + NADPH => NADP + Glycerol 3-phosphate
2. (2E)-Hexadecenoyl-CoA + Glycerol 3-phosphate => Coenzyme A + 1-palmitoylglycerol 3-phosphate; catalyst: Glycerol-3-phosphate O-acyltransferase (GPT2, SCT1)
3. Palmityl-CoA + 1-palmitoylglycerol 3-phosphate => Coenzyme A + PA(16:0/16:1(9Z)); catalyst: oleoyl-CoA: lysophosphatidate acyltransferase (LOA1, ALE1, TGL4, SLC1, TGL5)
4. Transport: PA(16:0/16:1(9Z)) [Mitochondrial Outer Membrane] => PA(16:0/16:1(9Z)) [Inner Membrane]; transporter: Ups1/Mdm35p heterodimer (UPS1, MDM35)
5. Transport: PA(16:0/16:1(9Z)) [Endoplasmic Reticulum] => PA(16:0/16:1(9Z)) [Mitochondrial Outer Membrane]; transporter: ERMES COMPLEX (MMM1, MDM12, MDM10, MDM34)
6. PA(16:0/16:1(9Z)) + Cytidine triphosphate + Hydrogen Ion => CDP-DG(16:0/16:1(9Z)) + Pyrophosphate; catalyst: Phosphatidate cytidylyltransferase (CDS1, TAM41); EC 2.7.7.41
7. CDP-DG(16:0/16:1(9Z)) + Glycerol 3-phosphate => PGP(16:0/16:1(9Z)) + Cytidine monophosphate + Hydrogen Ion; catalyst: CDP-diacylglycerol--glycerol-3-phosphate 3-phosphatidyltransferase (PGS1); EC 2.7.8.5
8. PGP(16:0/16:1(9Z)) + Water => PG(16:0/16:1(9Z)) + Phosphate; catalyst: Phosphatidylglycerophosphatase GEP4, mitochondrial (GEP4); EC 3.1.3.27
9. PG(16:0/16:1(9Z)) + CDP-DG(16:1(9Z)/16:1(11Z)) => Cytidine monophosphate + Hydrogen Ion + CL(16:0/16:1(9Z)/16:1(9Z)/16:1(11Z)); catalyst: Cardiolipin synthase (CMP-forming) (CRD1); EC 2.7.8.41
10. CL(16:0/16:1(9Z)/16:1(9Z)/16:1(11Z)) => CL(16:0/16:1(9Z)/16:1(9Z)/16:1(11Z)) (the change is not specified)
11. CL(16:0/16:1(9Z)/16:1(9Z)/16:1(11Z)) => 1-MLCL(0:0/16:0/16:0/16:0); catalyst: lipase Cldp1 (CENPK1137D_3078)
12. 1-MLCL(0:0/16:0/16:0/16:0) => 2-MLCL(16:0/16:0/16:0/0:0)
13. 2-MLCL(16:0/16:0/16:0/0:0) => 2-MLCL(16:0/16:0/16:0/0:0) (the change is not specified)
14. 2-MLCL(16:0/16:0/16:0/0:0) => CL(16:0/16:1(9Z)/16:1(9Z)/16:1(11Z)); catalyst: transacylase Taz1p (CENPK1137D_1833)

## Proteins
Glycerol-3-phosphate O-acyltransferase 2 (GPT2, P36148); Glycerol-3-phosphate O-acyltransferase 1 (SCT1, P32784); acyl-CoA:lyso-phospholipid acyltransferase (ALE1, Q08548); Probable 1-acyl-sn-glycerol-3-phosphate acyltransferase (SLC1, P33333); Lipase 4 (TGL4, P36165); Lysophosphatidic acid:oleoyl-CoA acyltransferase 1 (LOA1, Q06508); Lipase 5 (TGL5, Q12043); CDP-diacylglycerol--glycerol-3-phosphate 3-phosphatidyltransferase (PGS1, P25578); Phosphatidate cytidylyltransferase, mitochondrial (TAM41, P53230); Phosphatidylglycerophosphatase GEP4, mitochondrial (GEP4, P38812); Protein UPS1, mitochondrial (UPS1, Q05776); Mitochondrial distribution and morphology protein 34 (MDM34, P53083); Phosphatidate cytidylyltransferase (CDS1, P38221); Mitochondrial distribution and morphology protein 35 (MDM35, O60200); Maintenance of mitochondrial morphology protein 1 (MMM1, P41800); Mitochondrial distribution and morphology protein 10 (MDM10, P18409); Mitochondrial distribution and morphology protein 12 (MDM12, Q92328); Cardiolipin synthase (CMP-forming) (CRD1, Q07560); lipase Cldp1 (CENPK1137D_3078, N1P9W4); transacylase Taz1p (CENPK1137D_1833, N1NWI7)

## Metabolites
(2E)-Hexadecenoyl-CoA; 1-MLCL(0:0/16:0/16:0/16:0); 1-palmitoylglycerol 3-phosphate; 2-MLCL(16:0/16:0/16:0/0:0); CDP-DG(16:0/16:1(9Z)); CDP-DG(16:1(9Z)/16:1(11Z)); CL(16:0/16:1(9Z)/16:1(9Z)/16:1(11Z)); Coenzyme A; Cytidine monophosphate; Cytidine triphosphate; Glycerol 3-phosphate; Glycerone phosphate; Hydrogen Ion; NADP; NADPH; PA(16:0/16:1(9Z)); PG(16:0/16:1(9Z)); PGP(16:0/16:1(9Z)); Palmityl-CoA; Phosphate; Pyrophosphate; Water

## Summary
The biosynthesis of cardiolipin (CL) begins in the endoplasmic reticulum. Glycerone phosphate interacts with an NADPH resulting in the release of NADP and glycerol 3-phosphate. Glycerol 3-phosphate reacts with glycerol-3-phosphate O-acyltransferase resulting in the release of 1-acyl-sn-glycerol 3-phosphate (lysophosphatidic acid or LysoPA). The resulting compound reacts with an acyl-CoA via lysophosphatidate acyltransferase, resulting in the release of a phosphatidic acid (PA or 1,2-diacyl-sn-glycerol 3-phosphate). Phosphatidic acid is transported to the mitochondrial outer membrane. Once in, it gets transported into the mitochondrial inner membrane. The phosphatidic acid reacts with cytidine triphosphate through a phosphatidate cytidyltransferase resulting in the release of a CDP-diacylglycerol (CDP-DG). The resulting compound reacts with a glycerol 3-phosphate through a CDP-diacylglycerol-glycerol-3-phosphate 3-phosphatidyltransferase resulting in the release of cytidine monophosphate and phosphatidylglycerophosphate (PGP). PGP reacts with phosphatidylglycerophosphatase GEP4 resulting in the release of phosphatidylglycerol (PG). PG reacts with a CDP-DG through a cardiolipin synthase resulting in the release of CL and cytidine monophosphate. Cardiolipin remodelling begins with the removal of an acyl chain to form 1-monolysocardiolipin (1-MLCL) via the lipase Cld1p. This is followed by the enzyme Taz1p transferring an acyl chain from a phospholipid (e.g. phosphatidylcholine) to reform cardiolipin.

## References
PMID 24184646

Pathway: Cardiolipin Biosynthesis CL(16:0/16:1(9Z)/16:1(9Z)/16:1(11Z)) (SMP0011680, PW012538)